Phenylalanine metabolism in Escherichia coli NC101
Subsystem of AGORA2 Escherichia coli NC101, a genome-scale metabolic model of Escherichia coli NC101, version 2.01. It holds 20 reactions and 28 genes.

- D-Erythrose 4-phosphate + H2O + Phosphoenolpyruvate => 2-Dehydro-3-deoxy-D-arabino-heptonate 7-phosphate + phosphate in the cytosol. 3-deoxy-D-arabino-heptulosonate 7-phosphate synthetase (EC 4.1.2.15), encoded by unknown gene and (ECNC101_RS20960 or ECNC101_RS19205 or ECNC101_RS08540) and unknown gene.
- 2-Dehydro-3-deoxy-D-arabino-heptonate 7-phosphate => 3-Dehydroquinate + phosphate in the cytosol. 3-dehydroquinate synthase (EC 4.2.3.4), encoded by WP_000439850.1 or ECNC101_RS02555.
- 3-Dehydroquinate => 3-Dehydroshikimate + H2O in the cytosol. 3-dehydroquinate dehydratase, irreversible (EC 4.2.1.10), encoded by ECNC101_RS08480.
- 3-Dehydroshikimate + H+ + NADPH <=> NADP+ + Shikimate in the cytosol. shikimate dehydrogenase (EC 1.1.1.25), encoded by ECNC101_RS02040 or ECNC101_RS08475 or WP_000038463.1 or WP_000451230.1 or WP_000383457.1.
- NAD+ + Shikimate <=> 3-Dehydroshikimate + H+ + NADH in the cytosol. shikimate:NAD+ 3-oxidoreductase, encoded by WP_000383457.1.
- ATP + Shikimate => ADP + H+ + Shikimate 5-phosphate in the cytosol. shikimate kinase (EC 2.7.1.71), encoded by 753642.3.4579_1.peg.
- Phosphoenolpyruvate + Shikimate 5-phosphate <=> 5-O-(1-Carboxyvinyl)-3-phosphoshikimate + phosphate in the cytosol. 3-phosphoshikimate 1-carboxyvinyltransferase (EC 2.5.1.19), encoded by 753642.3.696_6.peg.
- 5-O-(1-Carboxyvinyl)-3-phosphoshikimate => chorismate + phosphate in the cytosol. chorismate synthase (EC 4.2.3.5), encoded by 753642.3.2753.peg.
- chorismate => Prephenate in the cytosol. chorismate mutase (EC 5.4.99.5), encoded by 753642.3.1174_10.peg or 753642.3.525_10_23.peg or 753642.3.526_10_13.peg.
- L-Arogenate + 2-Oxoglutarate <=> L-glutamate + Prephenate in the cytosol. L-arogenate aminotransferase, encoded by ECNC101_RS01060 or WP_001297164.1.
- 2-Oxoglutarate + L-phenylalanine <=> L-glutamate + keto-phenylpyruvate in the cytosol. Phenylalanine Transaminase (EC 2.6.1.1, 2.6.1.42, 2.6.1.5, 2.6.1.57, 2.6.1.58, 2.6.1.9), encoded by 753642.3.1724_21.peg or 753642.3.3072_20.peg or 753642.3.3714_21.peg or 753642.3.4109_16.peg or 753642.3.572_21.peg or 753642.3.676_16_21.peg or 753642.3.676_16_21.peg.
- O2 + keto-phenylpyruvate => 2-Hydroxyphenylacetate + CO2 in the cytosol. Phenylpyruvate:Oxygen Oxidoreductase (Hydroxylating, Decarboxylating) (EC 1.13.11.27), encoded by ECNC101_RS05910 or ECNC101_RS05910.
- L-Arogenate + Oxaloacetate <=> L-aspartate + Prephenate in the cytosol. L-arogenate:2-oxoglutarate aminotransferase (EC 2.6.1.57), encoded by 753642.3.1724_21.peg or 753642.3.3072_20.peg or 753642.3.3714_21.peg or 753642.3.4109_16.peg or 753642.3.572_21.peg or 753642.3.676_16_21.peg or 753642.3.676_16_21.peg.
- H+ + Prephenate => CO2 + H2O + keto-phenylpyruvate in the cytosol. prephenate dehydratase (EC 4.2.1.51), encoded by 753642.3.526_10_13.peg.
- NADP+ + Quinate <=> 3-Dehydroquinate + H+ + NADPH in the cytosol. L-quinate:NADP+ 3-oxidoreductase, encoded by WP_000383457.1.
- NAD+ + Quinate <=> 3-Dehydroquinate + H+ + NADH in the cytosol. Quinate:NAD+ 5-oxidoreductase, encoded by WP_000383457.1.
- ATP + CoA + phenylacetate => AMP + phenylacetyl-CoA(4-) + Diphosphate in the cytosol. Phenylacetate Coenzyme A Ligase (EC 6.2.1.30), no gene assigned.
- H2O + O2 + phenylacetyl-CoA(4-) => cis-dihydrodiol derivative of phenylacetyl-CoA in the cytosol. predicted multicomponent oxygenase/reductase subunit for phenylacetic acid degradation (EC 1.14.13.149), no gene assigned.
- CoA + cis-dihydrodiol derivative of phenylacetyl-CoA + H2O => Acetyl-CoA + 3-hydroxyadipyl-CoA in the cytosol. Beta-ketoadipyl-CoA thiolase (EC 2.3.1.16), no gene assigned.
- H+ + L-phenylalanine => CO2 + 2-phenylethanamine in the cytosol. L-Phenylalanine Carboxy-Lyase (EC 4.1.1.28, 4.1.1.53), encoded by ECNC101_RS14695 or WP_001005579.1.